One subsystem of Path2Models BMID000000141451, a genome-scale metabolic model of Bradyrhizobium japonicum USDA 6: 25 reactions and 16 genes.
The model assigns no subsystems; reactions are grouped by the KEGG pathway of their KEGG reaction, so a group may be only a fragment of its pathway. Arrows are two-way because the pipeline did not curate directions.

reaction | equation | compartment | EC | gene rule | PMID
dihydrofolate:NAD+ oxidoreductase | H(+) + NADH(2-) + folate <=> dihydrofolate(2-) + NAD(+) | intracellular | 1.5.1.3 | BJ6T_29240 | -
5,6,7,8-tetrahydrofolate:NAD+ oxidoreductase | H(+) + NADH(2-) + dihydrofolate(2-) <=> (6S)-5,6,7,8-tetrahydrofolate + NAD(+) | intracellular | 1.5.1.3 | BJ6T_29240 | -
5,6,7,8-tetrahydrofolate:NAD+ oxidoreductase | 2 H(+) + 2 NADH(2-) + folate <=> (6S)-5,6,7,8-tetrahydrofolate + 2 NAD(+) | intracellular | 1.5.1.3 | BJ6T_29240 | -
5,6,7,8-tetrahydrofolate:NADP+ oxidoreductase | H(+) + dihydrofolate(2-) + NADPH <=> NADP(+) + (6S)-5,6,7,8-tetrahydrofolate | intracellular | 1.5.1.3 | BJ6T_29240 | -
dihydrofolate:NADP+ oxidoreductase | H(+) + NADPH + folate <=> dihydrofolate(2-) + NADP(+) | intracellular | 1.5.1.3 | BJ6T_29240 | -
7,8-dihydropteroate:L-glutamate ligase (ADP-forming) | H(+) + dihydrofolate(2-) + ADP + phosphate <=> ATP + L-glutamate + 7,8-dihydropteroate | intracellular | 6.3.2.12, 6.3.2.17 | BJ6T_07450 | -
2-amino-4-hydroxy-6-hydroxymethyl-7,8-dihydropteridine-diphosphate:4-aminobenzoate 2-amino-4-hydroxydihydropteridine-6-methenyltransferase | 2-Amino-4-hydroxy-6-hydroxymethyl-7,8-dihydropteridine diphosphate + 4-aminobenzoate <=> diphosphate(3-) + 7,8-dihydropteroate | intracellular | 2.5.1.15 | BJ6T_67050 | -
2-amino-4-hydroxy-6-hydroxymethyl-7,8-dihydropteridine:4-aminobenzoate 2-amino-4-hydroxydihydropteridine-6-methenyltransferase | H2O + 7,8-dihydropteroate <=> 4-aminobenzoate + 2-amino-6-(hydroxymethyl)-7,8-dihydropteridin-4-ol | intracellular | 2.5.1.15 | BJ6T_67050 | -
ATP:2-amino-4-hydroxy-6-hydroxymethyl-7,8-dihydropteridine 6'-pyrophosphotransferase | H(+) + 2-Amino-4-hydroxy-6-hydroxymethyl-7,8-dihydropteridine diphosphate + AMP <=> ATP + 2-amino-6-(hydroxymethyl)-7,8-dihydropteridin-4-ol | intracellular | 2.7.6.3 | BJ6T_67070 | -
2-amino-4-hydroxy-6-(D-erythro-1,2,3-trihydroxypropyl)-7,8-dihydropteridine glycolaldehyde-lyase | 7,8-dihydroneopterin <=> glycolaldehyde + 2-amino-6-(hydroxymethyl)-7,8-dihydropteridin-4-ol | intracellular | 4.1.2.25 | BJ6T_67060 | -
GTP 8,9-lyase (cyclic pyranopterin monophosphate-forming) | H2O + GTP <=> diphosphate(3-) + cyclic pyranopterin monophosphate hydrate | intracellular | 4.1.99.18 | BJ6T_48970 or BJ6T_61300 | -
R09395 | cyclic pyranopterin monophosphate hydrate + 2 a sulfur acceptor <=> Molybdopterin | intracellular | - | BJ6T_18180 or BJ6T_18190 | -
chorismate:L-glutamine aminotransferase | chorismate(2-) + L-glutamine zwitterion <=> 4-amino-4-deoxychorismate(1-) + L-glutamate | intracellular | 2.6.1.85 | BJ6T_77630 | -
Tetrahydrofolyl-[Glu](n):L-glutamate gamma-ligase (ADP-forming) | Tetrahydrofolyl-[Glu](n) + ATP + L-glutamate <=> Tetrahydrofolyl-[Glu](n) + ADP + phosphate | intracellular | 6.3.2.17 | BJ6T_07450 | -
Tetrahydrofolate:L-glutamate gamma-ligase (ADP-forming) | ATP + (6S)-5,6,7,8-tetrahydrofolate + L-glutamate <=> a tetrahydrofolate-glutamate + ADP + phosphate | intracellular | 6.3.2.17 | BJ6T_07450 | -
5,6,7,8-tetrahydrofolate:NADP+ oxidoreductase | 2 H(+) + 2 NADPH + folate <=> 2 NADP(+) + (6S)-5,6,7,8-tetrahydrofolate | intracellular | 1.5.1.3 | BJ6T_29240 | -
7-aminomethyl-7-carbaguanine:NADP+ oxidoreductase | 3 H(+) + 7-cyano-7-deazaguanine + 2 NADPH <=> 7-ammoniomethyl-7-deazaguanine + 2 NADP(+) | intracellular | 1.7.1.13 | BJ6T_49180 | -
GTP 8,9-hydrolase | H(+) + H2O + GTP <=> Formamidopyrimidine nucleoside triphosphate | intracellular | 3.5.4.16 | BJ6T_42280 | -
formamidopyrimidine nucleoside triphosphate amidohydrolase | H2O + Formamidopyrimidine nucleoside triphosphate <=> 2 H(+) + formate + triaminopyrimidine triphosphate | intracellular | 3.5.4.16 | BJ6T_42280 | -
2,5-Diaminopyrimidine nucleoside triphosphate mutase | H(+) + triaminopyrimidine triphosphate <=> 2,5-Diamino-6-(5'-triphosphoryl-3',4'-trihydroxy-2'-oxopentyl)- amino-4-oxopyrimidine | intracellular | 3.5.4.16 | BJ6T_42280 | -
2-Amino-4-hydroxy-6-(erythro-1,2,3-trihydroxypropyl) dihydropteridine triphosphate hydrolase | H(+) + H2O + 7,8-dihydroneopterin 3'-triphosphate(4-) <=> 2,5-Diamino-6-(5'-triphosphoryl-3',4'-trihydroxy-2'-oxopentyl)- amino-4-oxopyrimidine | intracellular | 3.5.4.16 | BJ6T_42280 | -
7-carboxy-7-carbaguanine:ammonia ligase (ADP-forming) | H(+) + H2O + 7-cyano-7-deazaguanine + ADP + phosphate <=> NH4(+) + ATP + 7-carboxy-7-deazaguanine | intracellular | 6.3.4.20 | BJ6T_52470 | -
2-Amino-4-hydroxy-6-(erythro-1,2,3-trihydroxypropyl) dihydropteridine triphosphate phosphohydrolase (alkaline optimum) | 3 H2O + 7,8-dihydroneopterin 3'-triphosphate(4-) <=> 2 H(+) + 3 phosphate + 7,8-dihydroneopterin | intracellular | 3.1.3.1 | BJ6T_04940 or BJ6T_05070 | -
2-amino-4-hydroxy-6-(erythro-1,2,3-trihydroxypropyl) dihydropteridine triphosphate lyase | H(+) + triphosphate(4-) + 6-pyruvoyl-5,6,7,8-tetrahydropterin <=> H(+) + 7,8-dihydroneopterin 3'-triphosphate(4-) | intracellular | 4.2.3.12 | BJ6T_73450 | -
7,8-dihydroneopterin 3'-triphosphate acetaldehyde-lyase (6-carboxy-5,6,7,8-tetrahydropterin and triphosphate-forming) | H(+) + H2O + 7,8-dihydroneopterin 3'-triphosphate(4-) <=> 2 H(+) + 6-carboxy-5,6,7,8-tetrahydropterin + triphosphate(4-) + acetaldehyde | intracellular | 4.1.2.50 | BJ6T_73450 | -

Genes: BJ6T_29240, BJ6T_77630, BJ6T_07450, BJ6T_67050, BJ6T_67070, BJ6T_67060, BJ6T_42280, BJ6T_04940, BJ6T_05070, BJ6T_73450, BJ6T_48970, BJ6T_61300, BJ6T_18180, BJ6T_18190, BJ6T_52470, BJ6T_49180

Subsystem: Folate biosynthesis